Inositol phosphate metabolism in Staphylococcus capitis VCU116
Subsystem of AGORA2 Staphylococcus capitis VCU116, a genome-scale metabolic model of Staphylococcus capitis VCU116, version 2.01. It holds 6 reactions and 5 genes.

1. ATP:1D-Myo-Inositol-1, 3, 4, 6-Tetrakisphosphate 5-Phosphotransferase (HMR_6568), EC 2.7.1.140
   ATP + myo-inositol 1,3,4,6-tetrakisphosphate(8-) => ADP + proton + myo-inositol 1,3,4,5,6-pentakisphosphate(10-)  (cytosol)
   Genes: SEVCU116_RS02795 or WP_002432529.1

2. myo-Inositol-hexakisphosphate 6-phosphohydrolase (MINOHPPH)
   Water + myo-inositol hexakisphosphate(12-) <=> myo-inositol 1,3,4,5,6-pentakisphosphate(10-) + hydrogenphosphate  (cytosol)
   Genes: SEVCU116_RS01725

3. Myo-Inositol 1-Phosphatase (MI1PP), EC 3.1.3.25
   Water + 1D-myo-inositol 1-phosphate(2-) => myo-inositol + hydrogenphosphate  (cytosol)
   Genes: SEVCU116_RS09545

4. Myo-Inositol 3-Phosphatase (MI3PP), EC 3.1.3.25
   Water + 1D-myo-inositol 3-phosphate(2-) => myo-inositol + hydrogenphosphate  (cytosol)
   Genes: SEVCU116_RS09545

5. Myo-Inositol 4-Phosphatase (MI4PP), EC 3.1.3.25
   Water + 1D-myo-inositol 4-phosphate(2-) => myo-inositol + hydrogenphosphate  (cytosol)
   Genes: SEVCU116_RS09545

6. ATP:1-phosphatidyl-1D-myo-inositol-4-phosphate 5-phosphotransferase (PMIPPT)
   ATP + 1-phosphatidyl-1D-myo-inositol 4-phosphate(3-) <=> ADP + proton + phosphatidylinositol 4,5-bisphosphate  (cytosol)
   Genes: WP_050775588.1

Genes: SEVCU116_RS02795, WP_002432529.1, SEVCU116_RS09545, SEVCU116_RS01725, WP_050775588.1